Glycine, serine and threonine metabolism in Staphylococcus warneri
Subsystem of 1292.160 (emmamglass/PATHGENN), a genome-scale metabolic model of Staphylococcus warneri. It holds 28 reactions and 33 genes.
The model file names no subsystems; reactions are grouped by the subsystem or pathway that their identifiers have in BiGG, VMH, KEGG or MetaCyc, so a group may be only a fragment of its pathway.
Identifiers like swa:A284_06990 are KEGG genes, often of other species, which seem to stand in for this genome's matching genes.

1. Homoserine Dehydrogenase (rxn27933_c), EC 1.1.1.3
   L-Homoserine + NAD <-> L-Aspartate4-semialdehyde + NADH + H+  (cytosol)
   Genes: swa:A284_06990

2. Homoserine Dehydrogenase (rxn27932_c), EC 1.1.1.3
   NADP + L-Homoserine <-> NADPH + H+ + L-Aspartate4-semialdehyde  (cytosol)
   Genes: swa:A284_06990

3. Aspartate-Semialdehyde Dehydrogenase (rxn33374_c), EC 1.2.1.11
   NADPH + H+ + 4-Phospho-L-aspartate <-> NADP + Phosphate + L-Aspartate4-semialdehyde  (cytosol)
   Genes: sdo:SD1155_09120 or kci:CKCE_0405

4. Glycine Transaminase (rxn35212_c), EC 2.6.1.4, 2.6.1.44
   L-Glutamate + Glyoxalate <-> Glycine + 2-Oxoglutarate  (cytosol)
   Genes: thaa:CFI11_05040

5. Serine--Glyoxylate Aminotransferase (rxn33134_c), EC 2.6.1.45
   L-Serine + Glyoxalate <-> Hydroxypyruvate + Glycine  (cytosol)
   Genes: thaa:CFI11_05040

6. 5,10-Methylenetetrahydrofolate:glycine hydroxymethyltransferase (rxn38130_c), EC 2.1.2.1
   L-Serine + Tetrahydrofolate <-> H2O + Glycine + 5-10-Methylenetetrahydrofolate  (cytosol)
   Genes: sdo:SD1155_00270

7. Glycine-Cleavage Complex (Lipoylprotein), Mitochondrial (rxn30384_c), EC 1.4.4.2
   Glycine + H+ + Lipoylprotein <-> CO2 + S-Aminomethyldihydrolipoylprotein  (cytosol)
   Genes: swa:A284_06040 or swa:A284_06035

8. S-Aminomethyldihydrolipoylprotein:(6S)-Tetrahydrofolate Aminomethyltransferase (Ammonia-Forming) (rxn06600_c), EC 2.1.2.10
   S-Aminomethyldihydrolipoylprotein + Tetrahydrofolate <-> NH3 + 5-10-Methylenetetrahydrofolate + Dihydrolipolprotein  (cytosol)
   Genes: sdo:SD1155_09770

9. dihydrolipoylprotein:NAD+ oxidoreductase (rxn30386_c), EC 1.8.1.4
   Dihydrolipolprotein + NAD <-> Lipoylprotein + NADH + H+  (cytosol)
   Genes: swa:A284_08350 or swa:A284_06140 or swa:A284_02065

10. Rxn0-5234.M.Chlamyexp.L-Allo-Threonine (rxn38981_c), EC 4.1.2.48, 4.1.2.49, 4.1.2.5
   L-Allothreonine <-> Glycine + Acetaldehyde  (cytosol)
   Genes: swa:A284_07055

11. Threonine Aldolase (rxn35214_c), EC 4.1.2.5
   L-Threonine <-> Glycine + Acetaldehyde  (cytosol)
   Genes: swa:A284_07055

12. Acetyl-Coa:Glycine C-Acetyltransferase (rxn35211_c), EC 2.3.1.29
   Acetyl-CoA + Glycine <-> L-2-Amino-acetoacetate + CoA  (cytosol)
   Genes: sdo:SD1155_05505

13. L-Threonine:NAD+ oxidoreductase (rxn33043_c), EC 1.1.1.103
   NAD + L-Threonine <-> NADH + H+ + L-2-Amino-acetoacetate  (cytosol)
   Genes: spib:G8759_17270

14. Serine--Pyruvate Aminotransferase (rxn33642_c), EC 2.6.1.51
   Pyruvate + L-Serine <-> L-Alanine + Hydroxypyruvate  (cytosol)
   Genes: thaa:CFI11_05040

15. D-Glycerate Dehydrogenase (rxn27943_c), EC 1.1.1.26, 1.1.1.29, 1.1.1.81
   NAD + Glycerate <-> NADH + H+ + Hydroxypyruvate  (cytosol)
   Genes: spas:STP1_0785 or sdo:SD1155_07000 or arw:MB46_09420

16. D-Glycerate Dehydrogenase (rxn38885_c), EC 1.1.1.79, 1.1.1.81
   NADP + Glycerate <-> NADPH + H+ + Hydroxypyruvate  (cytosol)
   Genes: arw:MB46_09420

17. Aspartate Kinase (rxn27724_c), EC 2.7.2.4
   ATP + L-Aspartate <-> 4-Phospho-L-aspartate + ADP  (cytosol)
   Genes: sdo:SD1155_08790 or swa:A284_06680

18. Cystathionine gamma-lyase (rxn33507_c), EC 4.4.1.1
   Cystathionine + H2O -> NH3 + L-Cysteine + 2-Oxobutyrate  (cytosol)
   Genes: swa:A284_11085

19. Betaine-Aldehyde Dehydrogenase (rxn27728_c), EC 1.2.1.8
   Betaine aldehyde + H2O + NAD <-> BET + NADH + 2 H+  (cytosol)
   Genes: swa:A284_01375 or apra:G3A50_06285

20. P-Cumic Alcohol:Nadp+ Oxidoreductase (rxn33145_c), EC 1.2.1.8
   H2O + NADP + Betaine aldehyde <-> NADPH + 2 H+ + BET  (cytosol)
   Genes: swa:A284_01375 or apra:G3A50_06285

21. ATP:L-homoserine O-phosphotransferase (rxn38153_c), EC 2.7.1.39
   ATP + L-Homoserine -> O-Phospho-L-homoserine + ADP + H+  (cytosol)
   Genes: sdo:SD1155_08805

22. O-Phospho-L-homoserine phospho-lyase (adding water) (rxn31088_c), EC 4.2.3.1, 4.2.99.2
   H2O + O-Phospho-L-homoserine -> Phosphate + L-Threonine  (cytosol)
   Genes: swa:A284_06985

23. L-serine dehydratase (rxn30143_c), EC 4.3.1.19
   L-Threonine -> NH3 + 2-Oxobutyrate  (cytosol)
   Genes: swa:A284_04135

24. Creatine amidinohydrolase (rxn01142_c), EC 3.5.3.3
   Creatine + H2O -> Urea + Sarcosine  (cytosol)
   Genes: mamo:A6B35_32655

25. Tryptophan Synthase (rxn33994_c), EC 4.2.1.20
   L-Serine + Indoleglycerol phosphate <-> H2O + L-Tryptophan + Glyceraldehyde3-phosphate  (cytosol)
   Genes: swa:A284_06775 or swa:A284_06770

26. L-Serine Ammonia-Lyase (rxn32961_c), EC 4.2.1.13, 4.3.1.17, 4.3.1.19
   L-Serine -> NH3 + Pyruvate  (cytosol)
   Genes: swa:A284_04135 or swa:A284_01855 or swa:A284_01850

27. R09800 (rxn16641_c), EC 3.5.4.44
   Ectoine + H2O <-> (2S)-2-acetamido-4-aminobutanoate  (cytosol)
   Genes: rad:CO657_24830 or bco:Bcell_3360

28. Phosphoglycerate Dehydrogenase (rxn31801_c), EC 1.1.1.95
   NAD + 3-Phosphoglycerate <-> 3-Phosphonooxypyruvate + NADH + H+  (cytosol)
   Genes: sdo:SD1155_10630

Genes: swa:A284_06990, thaa:CFI11_05040, sdo:SD1155_08790, swa:A284_06680, swa:A284_08350, swa:A284_06140, swa:A284_02065, sdo:SD1155_09770, swa:A284_11085, swa:A284_01375, apra:G3A50_06285, spas:STP1_0785, sdo:SD1155_07000, arw:MB46_09420, sdo:SD1155_00270, sdo:SD1155_08805, sdo:SD1155_09120, kci:CKCE_0405, mamo:A6B35_32655, swa:A284_06040, swa:A284_06035, swa:A284_06775, swa:A284_06770, swa:A284_07055, swa:A284_06985, sdo:SD1155_05505, spib:G8759_17270, swa:A284_04135, swa:A284_01855, swa:A284_01850, rad:CO657_24830, bco:Bcell_3360, sdo:SD1155_10630